One subsystem of Path2Models BMID000000142341, a genome-scale metabolic model of Escherichia coli OR:K5:H- (strain ABU 83972): 4 reactions and 4 genes.
The model assigns no subsystems; reactions are grouped by the KEGG pathway of their KEGG reaction, so a group may be only a fragment of its pathway. Arrows are two-way because the pipeline did not curate directions.

1. dienelactone hydrolase, EC 3.1.1.45
   H2O + 3-Chloro-2-methyldienelactone <-> H(+) + 3-chloro-2-methyl-maleylacetate  (intracellular)
   Genes: ECABU_c34050 or ECABU_c43280
   KEGG R09220

2. dienelactone hydrolase, EC 3.1.1.-, 3.1.1.45
   H2O + 2-chloro-5-methyl-dienelactone <-> H(+) + 2-chloro-5-methyl-maleylacetate  (intracellular)
   Genes: ECABU_c34050 or ECABU_c43280
   KEGG R09222

3. Toluene,NADPH:oxogen oxidoreductase (3-hydroxylating), EC 1.14.13.-
   H2O + 3-phenylphenol + NADP(+) <-> H(+) + dioxygen + NADPH + toluene  (intracellular)
   Genes: ECABU_c07830
   KEGG R03562

4. R05599, EC 4.2.1.-
   H2O + (E)-2-benzylidenesuccinyl-CoA(5-) <-> 2-carboxymethyl-3-hydroxyphenylpropionyl-CoA  (intracellular)
   Genes: MetaCyc_GI9N_4640_MONOMER
   KEGG R05599

Subsystem: Toluene degradation